One subsystem of output_orthofinder_from_CFT073 (PaulineGHG/aucomana), a genome-scale metabolic model of an organism or community that the file does not name: 5 reactions and 5 genes.

1. Pyridoxamine kinase
   ATP + pyridoxine -> H+ + ADP + pyridoxine 5'-phosphate  (cytosol)
   Genes: (LF82_1610) or (LF82_1609)

2. Pyridoxamine 5'-phosphate oxidase
   dioxygen + pyridoxine 5'-phosphate -> hydrogen peroxide + pyridoxal 5'-phosphate  (cytosol)
   Genes: LF82_1607

3. Amidophosphoribosyltransferase
   5-phospho-β-D-ribosylamine + L-glutamate + diphosphate <-> 5-phospho-α-D-ribose 1-diphosphate + L-glutamine + H2O  (cytosol)
   Genes: LF82_1778

4. Pyridoxamine kinase
   pyridoxal + ATP -> pyridoxal 5'-phosphate + H+ + ADP  (cytosol)
   Genes: (LF82_1610) or (LF82_1609)

5. Phosphomethylpyrimidine kinase
   4-amino-2-methyl-5-(phosphooxymethyl)pyrimidine + ATP -> 4-amino-2-methyl-5-(diphosphooxymethyl)pyrimidine + ADP  (cytosol)
   Genes: LF82_2247

Subsystem: 4-amino-2-methyl-5-diphosphomethylpyrimidine biosynthesis II